Folate metabolism in Bacillus mojavensis RO H 1
Subsystem of AGORA2 Bacillus mojavensis RO H 1, a genome-scale metabolic model of Bacillus mojavensis RO H 1, version 2.01. It holds 28 reactions and 28 genes.

- chorismate + L-glutamine → 4-amino-4-deoxychorismate + L-glutamate in the cytosol. 4-amino-4-deoxychorismate synthase (EC 2.6.1.85), encoded by 1051501.3.peg.1330 or 1051501.3.peg.1331.
- 4-amino-4-deoxychorismate → 4-Aminobenzoate + H+ + Pyruvate in the cytosol. 4-aminobenzoate synthase (EC 4.1.3.38), encoded by 1051501.3.peg.1330 or 1051501.3.peg.1331.
- 2-Amino-4-hydroxy-6-hydroxymethyl-7,8-dihydropteridine + 4-Aminobenzoate → Dihydropteroate + H2O in the cytosol. dihydropteroate synthase (EC 2.5.1.15), encoded by g.206745.CDS.835.
- ATP + Dihydropteroate + L-glutamate → ADP + 7,8-Dihydrofolate + H+ + phosphate in the cytosol. dihydrofolate synthase (EC 6.3.2.12), encoded by 1051501.3.peg.4140.
- 7,8-Dihydrofolate + NADP+ ⇌ Folate + NADPH in the cytosol. dihydrofolate reductase (EC 1.5.1.3), encoded by g.206745.CDS.2112 or g.206745.CDS.2114 or g.206745.CDS.1839.
- 7,8-Dihydrofolate + H+ + NADPH ⇌ NADP+ + 5,6,7,8-Tetrahydrofolate in the cytosol. Dihydrofolate Reductase (EC 1.5.1.3), encoded by 1051501.3.peg.1233 or 1051501.3.peg.3530 or 1051501.3.peg.831.
- ATP + 4 L-glutamate + 5,6,7,8-Tetrahydrofolate → pentaglutamyl folate (THF) + ADP + 3 H2O + H+ + phosphate in the cytosol. Folylpolyglutamate Synthetase (EC 6.3.2.17), encoded by 1051501.3.peg.4140.
- ATP + L-glutamate + 5,6,7,8-Tetrahydrofolate → ADP + H+ + phosphate + Tetrahydrofolyl-[Glu](2) in the cytosol. TetrahydrofolateL-glutamate gamma-ligase (ADP-forming) (EC 6.3.2.17), encoded by g.206745.CDS.3008 and g.206745.CDS.3008.
- 5-Formiminotetrahydrofolate + L-glutamate ⇌ N-Formimidoyl-L-glutamate + H+ + 5,6,7,8-Tetrahydrofolate in the cytosol. Glutamate formiminotransferase (EC 2.1.2.5) @ Glutamate formyltransferase, encoded by g.206745.CDS.1537.
- Glycine + NAD+ + 5,6,7,8-Tetrahydrofolate → CO2 + 5,10-Methylenetetrahydrofolate + NADH + Ammonium in the cytosol. Glycine Cleavage System (EC 2.1.2.10), encoded by g.206745.CDS.962.
- 5-Methyltetrahydrofolate + NADP+ ⇌ 2 H+ + 5,10-Methylenetetrahydrofolate + NADPH in the cytosol. methylenetetrahydrofolate reductase NADPH2 (EC 1.5.1.20), encoded by g.206745.CDS.1415.
- 5,10-Methylenetetrahydrofolate + NADP+ ⇌ 5,10-Methenyltetrahydrofolate + NADPH in the cytosol. Methylenetetrahydrofolate Dehydrogenase (NADP) (EC 1.5.1.5), encoded by g.206745.CDS.3440 and g.206745.CDS.3440.
- 5-formyltetrahydrofolate(2-) + H+ ⇌ H2O + 5,10-Methenyltetrahydrofolate in the cytosol. aminomethyltransferase, encoded by g.206745.CDS.962.
- H2O + 5,10-Methenyltetrahydrofolate ⇌ 10-Formyltetrahydrofolate + H+ in the cytosol. Methenyltetrahydrofolate Cyclohydrolase (EC 3.5.4.9), encoded by g.206745.CDS.3440 and g.206745.CDS.3440.
- 10-Formyltetrahydrofolate + ATP + 4 L-glutamate → 10-formyltetrahydrofolate-[Glu](5) + ADP + 3 H2O + H+ + phosphate in the cytosol. Folylpolyglutamate Synthetase (10Fthf) (EC 6.3.2.17), encoded by g.206745.CDS.3008 and g.206745.CDS.3008.
- 10-Formyltetrahydrofolate + H2O → Formate + H+ + 5,6,7,8-Tetrahydrofolate in the cytosol. formyltetrahydrofolate deformylase (EC 3.5.1.10), encoded by g.206745.CDS.1429.
- 4-Aminobenzoate + 6-hydroxymethyl-dihydropterin pyrophosphate → Dihydropteroate + Diphosphate in the cytosol. dihydropteroate synthase (EC 2.5.1.15), encoded by 1051501.3.peg.1333.
- 2-Amino-4-hydroxy-6-hydroxymethyl-7,8-dihydropteridine diphosphate + 4-Aminobenzoate → Dihydropteroate + Diphosphate in the cytosol. dihydropteroate synthase (EC 2.5.1.15), encoded by g.206745.CDS.835.
- 7,8-dihydroneopterin 3-triphosphate(4-) + 3 H2O → Dihydroneopterin + 2 H+ + 3 phosphate in the cytosol. alkaline phosphatase (Dihydroneopterin) (EC 3.1.3.1), encoded by g.206745.CDS.4047 or g.206745.CDS.673.
- Dihydroneopterin → 2-Amino-4-hydroxy-6-hydroxymethyl-7,8-dihydropteridine + glycolaldehyde in the cytosol. dihydroneopterin aldolase (EC 4.1.2.25), encoded by g.206745.CDS.255.
- 2-Amino-4-hydroxy-6-hydroxymethyl-7,8-dihydropteridine + ATP → 2-Amino-4-hydroxy-6-hydroxymethyl-7,8-dihydropteridine diphosphate + AMP + H+ in the cytosol. 2-amino-4-hydroxy-6-hydroxymethyldihydropteridine diphosphokinase (EC 2.7.6.3), encoded by g.206745.CDS.141.
- Dihydroneopterin → 6-hydroxymethyl dihydropterin + glycolaldehyde in the cytosol. dihydroneopterin aldolase (EC 4.1.2.25), encoded by 1051501.3.peg.1334.
- 6-hydroxymethyl dihydropterin + ATP → 6-hydroxymethyl-dihydropterin pyrophosphate + AMP + H+ in the cytosol. 6-hydroxymethyl-dihydropterin pyrophosphokinase (EC 2.7.6.3), encoded by 1051501.3.peg.1335.
- 5-formyltetrahydrofolate(2-) + ATP → ADP + 5,10-Methenyltetrahydrofolate + phosphate in the cytosol. 5-Formethyltetrahydrofolate Cyclo-Ligase (EC 6.3.3.2), encoded by g.206745.CDS.3661.
- GTP + H2O → Formamidopyrimidine nucleoside triphosphate in the cytosol. GTP 7, 8-8, 9-Dihydrolase (EC 3.5.4.16), encoded by g.206745.CDS.2123 or g.206745.CDS.4081 or (g.206745.CDS.10 or g.206745.CDS.1391).
- Formamidopyrimidine nucleoside triphosphate + H2O → 2,5-Diaminopyrimidine nucleoside triphosphate + Formate + H+ in the cytosol. Formamidopyrimidine Nucleoside Triphosphate 7, 8-8, 9-Dihydrolase (EC 3.5.4.16), encoded by g.206745.CDS.2123 or g.206745.CDS.4081 or (g.206745.CDS.1391 or g.206745.CDS.10).
- 2,5-Diaminopyrimidine nucleoside triphosphate → 2,5-Diamino-6-(5-triphosphoryl-3,4-trihydroxy-2-oxopentyl)- amino-4-oxopyrimidine in the cytosol. GTP 7, 8-8, 9-Dihydrolase (EC 3.5.4.16), encoded by g.206745.CDS.2123 or g.206745.CDS.4081 or (g.206745.CDS.1391 or g.206745.CDS.10).
- 7,8-dihydroneopterin 3-triphosphate(4-) + H2O → 2,5-Diamino-6-(5-triphosphoryl-3,4-trihydroxy-2-oxopentyl)- amino-4-oxopyrimidine in the cytosol. 2-Amino-4-Hydroxy-6- (Erythro-1, 2, 3-Trihydroxypropyl) Dihydropteridine Triphosphate 7, 8-8, 9-Dihydrolase (EC 3.5.4.16), encoded by g.206745.CDS.2123 or g.206745.CDS.4081 or (g.206745.CDS.10 or g.206745.CDS.1391).